One carbon pool by folate in Lactobacillus sp. UBA5813
Subsystem of Lactobacillus sp. UBA5813 (Tjmoutinho/Lactobacillus), a genome-scale metabolic model of Lactobacillus sp. UBA5813. It holds 10 reactions and 7 genes.
The model file names no subsystems; reactions are grouped by the subsystem or pathway that their identifiers have in BiGG, VMH, KEGG or MetaCyc, so a group may be only a fragment of its pathway.

- NADP + 5-10-Methylenetetrahydrofolate <-> NADPH + 5-10-Methenyltetrahydrofolate in the cytosol. 5,10-methylenetetrahydrofolate:NADP+ oxidoreductase (EC 1.5.1.5), encoded by 1946729_._3_._peg_._654 and 1946729_._3_._peg_._654.
- H2O + 5-10-Methenyltetrahydrofolate <-> H+ + 10-Formyltetrahydrofolate in the cytosol. 5,10-Methenyltetrahydrofolate 5-hydrolase(decyclizing) (EC 3.5.4.9), encoded by (1946729_._3_._peg_._228 or 1946729_._3_._peg_._800) or (1946729_._3_._peg_._654 and 1946729_._3_._peg_._654).
- ATP + Formate + Tetrahydrofolate <-> ADP + Phosphate + 10-Formyltetrahydrofolate in the cytosol. Formate:tetrahydrofolate ligase (ADP-forming) (EC 6.3.4.3), encoded by 1946729_._3_._peg_._228 or 1946729_._3_._peg_._800.
- 2 H+ + Tetrahydrofolate + N-Formyl-GAR <-> H2O + 5-10-Methenyltetrahydrofolate + GAR in the cytosol. rxn03005 (EC 2.1.2.2), encoded by 1946729_._3_._peg_._809.
- H2O + 5-10-Methenyltetrahydrofolate <-> H+ + 5-Formyltetrahydrofolate in the cytosol. S-Aminomethyldihydrolipoylprotein:(6S)-tetrahydrofolate aminomethyltransferase (ammonia-forming) (EC 2.1.2.10), encoded by 1946729_._3_._peg_._809.
- L-Glutamate + 5-Formyltetrahydrofolate <-> H+ + Tetrahydrofolate + N-Formyl-L-glutamate in the cytosol. 5-Formyltetrahydrofolate:L-glutamate N-formiminotransferase (EC 2.1.2.5), encoded by 1946729_._3_._peg_._644.
- NADP + Tetrahydrofolate <-> NADPH + H+ + Dihydrofolate in the cytosol. 5,6,7,8-Tetrahydrofolate:NADP+ oxidoreductase (EC 1.5.1.3), encoded by 1946729_._3_._peg_._1048.
- NADP + Dihydrofolate <-> NADPH + H+ + Folate in the cytosol. Dihydrofolate:NADP+ oxidoreductase (EC 1.5.1.3), encoded by 1946729_._3_._peg_._1048.
- ATP + 5-Formyltetrahydrofolate -> ADP + Phosphate + 5-10-Methenyltetrahydrofolate in the cytosol. 5-Formyltetrahydrofolate cyclo-ligase (ADP-forming) (EC 6.3.3.2), encoded by 1946729_._3_._peg_._695.
- NADPH + H+ + 5-10-Methylenetetrahydrofolate -> NADP + 5-Methyltetrahydrofolate in the cytosol. 5-methyltetrahydrofolate:NADP+ oxidoreductase (EC 1.5.1.20), no gene assigned.

Genes: 1946729_._3_._peg_._654, 1946729_._3_._peg_._644, 1946729_._3_._peg_._228, 1946729_._3_._peg_._800, 1946729_._3_._peg_._695, 1946729_._3_._peg_._809, 1946729_._3_._peg_._1048